# Metabolic pathways - Kitasatospora sp. MMS16-BH015 (part 9 of 9)
KEGG pathway kit01100
Organism: Kitasatospora sp. MMS16-BH015 (Prokaryotes > Bacteria > Actinomycetota > Kitasatospora)
Derived from the reference map by orthology, which does not show that the pathway is active here.
Only part of this genome's gene assignments is listed here.

Further reactions:
* Pyridoxal <=> Pyridoxine. Pyridoxine + Oxygen <=> Pyridoxal + Hydrogen peroxide (R01711, EC 1.4.3.5). Catalysed by pyridoxamine 5'-phosphate oxidase: CFP65_0198, CFP65_4426.
* (R)-S-Lactoylglutathione <=> (R)-Lactate. (R)-S-Lactoylglutathione + H2O <=> Glutathione + (R)-Lactate (R01736, EC 3.1.2.6). Catalysed by hydroxyacylglutathione hydrolase: CFP65_0531, CFP65_0569, CFP65_1065.
* O-Acetyl-L-homoserine <=> L-Homocysteine. O-Acetyl-L-homoserine + Thiosulfate + Thioredoxin + H+ <=> L-Homocysteine + Sulfite + Thioredoxin disulfide + Acetate (R02026). Catalysed by cystathionine gamma-synthase: CFP65_4680.
* Imidazole-4-acetaldehyde <=> Imidazole-4-acetate. Imidazole-4-acetaldehyde + NAD+ + H2O <=> Imidazole-4-acetate + NADH + H+ (R04065, EC 1.2.1.3). Catalysed by aldehyde dehydrogenase (NAD+): CFP65_1749, CFP65_2126, CFP65_2804, CFP65_7432.
* N-Methylhistamine <=> Methylimidazole acetaldehyde. N-Methylhistamine + H2O + Oxygen <=> Methylimidazole acetaldehyde + Ammonia + Hydrogen peroxide (R04674, EC 1.4.3.4). Catalysed by monoamine oxidase: CFP65_0127, CFP65_0138, CFP65_0548, CFP65_6980.
* Mannitol <=> D-Mannitol 1-phosphate. D-Mannitol 1-phosphate + H2O <=> Mannitol + Orthophosphate (R02167, EC 3.1.3.22). Catalysed by mannitol-1-/sugar-/sorbitol-6-phosphatase: CFP65_4757, CFP65_5321, CFP65_7615.
* Nicotinamide-beta-riboside <=> Nicotinamide. Nicotinamide-beta-riboside + Orthophosphate <=> Nicotinamide + alpha-D-Ribose 1-phosphate (R02294, EC 2.4.2.1). Catalysed by purine-nucleoside phosphorylase: CFP65_2789.
* Nicotinamide-beta-riboside <=> Nicotinamide D-ribonucleotide. Nicotinamide D-ribonucleotide + H2O <=> Nicotinamide-beta-riboside + Orthophosphate (R02323, EC 3.1.3.5). Catalysed by 5'-nucleotidase: CFP65_4310; 5'-nucleotidase: CFP65_2583.
* Nicotinamide D-ribonucleotide <=> NAD+. NAD+ + H2O <=> AMP + Nicotinamide D-ribonucleotide (R00103, EC 3.6.1.22). Catalysed by NAD+ diphosphatase: CFP65_4852.
* Nicotinamide D-ribonucleotide <=> NAD+. ATP + Nicotinamide D-ribonucleotide <=> Diphosphate + NAD+ (R00137, EC 2.7.7.1, 2.7.7.18). Catalysed by nicotinate-nucleotide adenylyltransferase: CFP65_2356; HTH-type transcriptional regulator, transcriptional repressor of NAD biosynthesis genes: CFP65_5869.
* Nicotinamide D-ribonucleotide <=> Nicotinate D-ribonucleotide. Nicotinamide D-ribonucleotide + H2O <=> Nicotinate D-ribonucleotide + Ammonia (R02322, EC 3.5.1.42). Catalysed by nicotinamide-nucleotide amidase: CFP65_5203, CFP65_7161.
* Nicotinamide-beta-riboside <=> Nicotinamide D-ribonucleotide. ATP + Nicotinamide-beta-riboside <=> ADP + Nicotinamide D-ribonucleotide (R02324, EC 2.7.1.22). Catalysed by HTH-type transcriptional regulator, transcriptional repressor of NAD biosynthesis genes: CFP65_5869.
* Deoxycytidine <=> Deoxyuridine. Deoxycytidine + H2O <=> Deoxyuridine + Ammonia (R02485, EC 3.5.4.5). Catalysed by cytidine deaminase: CFP65_2825.
* Deoxyuridine <=> dUMP. ATP + Deoxyuridine <=> ADP + dUMP (R02099, EC 2.7.1.21). Catalysed by thymidine kinase: CFP65_5288.
* Deoxyuridine <=> dUMP. dUMP + H2O <=> Deoxyuridine + Orthophosphate (R02102, EC 3.1.3.5). Catalysed by 5'-nucleotidase: CFP65_4310; 5'-nucleotidase: CFP65_2583.
* Deoxyuridine <=> Uracil. Deoxyuridine + Orthophosphate <=> Uracil + 2-Deoxy-D-ribose 1-phosphate (R02484, EC 2.4.2.4, 2.4.2.1). Catalysed by thymidine phosphorylase: CFP65_2824; purine-nucleoside phosphorylase: CFP65_2789.
* beta-D-Fructose 6-phosphate <=> alpha-D-Glucose 6-phosphate. alpha-D-Glucose 6-phosphate <=> beta-D-Fructose 6-phosphate (R02740, EC 5.3.1.9). Catalysed by glucose-6-phosphate isomerase: CFP65_2520.
* 2-Deoxy-D-ribose 5-phosphate <=> D-Glyceraldehyde 3-phosphate. 2-Deoxy-D-ribose 5-phosphate <=> D-Glyceraldehyde 3-phosphate + Acetaldehyde (R01066, EC 4.1.2.4). Catalysed by deoxyribose-phosphate aldolase: CFP65_2803.
* 2-Deoxy-D-ribose 5-phosphate <=> Deoxyribose. 2-Deoxy-D-ribose 5-phosphate + ADP <=> Deoxyribose + ATP (R02750, EC 2.7.1.15). Catalysed by ribokinase: CFP65_0078.
* 3-Oxoacyl-[acyl-carrier protein] <=> (3R)-3-Hydroxyacyl-[acyl-carrier protein]. (3R)-3-Hydroxyacyl-[acyl-carrier protein] + NADP+ <=> 3-Oxoacyl-[acyl-carrier protein] + NADPH + H+ (R02767, EC 1.1.1.100). Catalysed by 3-oxoacyl-[acyl-carrier protein] reductase: CFP65_0288, CFP65_1153, CFP65_4152, CFP65_4158, CFP65_4185, CFP65_4201, CFP65_5614, CFP65_5632, CFP65_6258, CFP65_6437, CFP65_6592.
* UDP-N-acetylmuramoyl-L-alanine <=> UDP-N-acetylmuramoyl-L-alanyl-D-glutamate. ATP + UDP-N-acetylmuramoyl-L-alanine + D-Glutamate <=> ADP + Orthophosphate + UDP-N-acetylmuramoyl-L-alanyl-D-glutamate (R02783, EC 6.3.2.9). Catalysed by UDP-N-acetylmuramoylalanine--D-glutamate ligase: CFP65_1856.
* UDP-N-acetylmuramoyl-L-alanyl-gamma-D-glutamyl-L-lysine <=> UDPMurNAc(oyl-L-Ala-D-gamma-Glu-L-Lys-D-Ala-D-Ala). ATP + UDP-N-acetylmuramoyl-L-alanyl-gamma-D-glutamyl-L-lysine + D-Alanyl-D-alanine <=> ADP + Orthophosphate + UDPMurNAc(oyl-L-Ala-D-gamma-Glu-L-Lys-D-Ala-D-Ala) (R04573, EC 6.3.2.10). Catalysed by UDP-N-acetylmuramoyl-tripeptide--D-alanyl-D-alanine ligase: CFP65_1858, CFP65_4553.
* UDPMurNAc(oyl-L-Ala-D-gamma-Glu-L-Lys-D-Ala-D-Ala) <=> MurAc(oyl-L-Ala-D-gamma-Glu-L-Lys-D-Ala-D-Ala)-diphospho-undecaprenol. UDPMurNAc(oyl-L-Ala-D-gamma-Glu-L-Lys-D-Ala-D-Ala) + di-trans,poly-cis-Undecaprenyl phosphate <=> UMP + MurAc(oyl-L-Ala-D-gamma-Glu-L-Lys-D-Ala-D-Ala)-diphospho-undecaprenol (R05629, EC 2.7.8.13). Catalysed by phospho-N-acetylmuramoyl-pentapeptide-transferase: CFP65_1857.
* MurAc(oyl-L-Ala-D-gamma-Glu-L-Lys-D-Ala-D-Ala)-diphospho-undecaprenol <=> Undecaprenyl-diphospho-N-acetylmuramoyl-(N-acetylglucosamine)-L-alanyl-gamma-D-glutamyl-L-lysyl-D-alanyl-D-alanine. MurAc(oyl-L-Ala-D-gamma-Glu-L-Lys-D-Ala-D-Ala)-diphospho-undecaprenol + UDP-N-acetyl-alpha-D-glucosamine <=> Undecaprenyl-diphospho-N-acetylmuramoyl-(N-acetylglucosamine)-L-alanyl-gamma-D-glutamyl-L-lysyl-D-alanyl-D-alanine + UDP (R05662, EC 2.4.1.227). Catalysed by UDP-N-acetylglucosamine--N-acetylmuramyl-(pentapeptide) pyrophosphoryl-undecaprenol N-acetylglucosamine transferase: CFP65_1854, CFP65_5015.
* Undecaprenyl-diphospho-N-acetylmuramoyl-(N-acetylglucosamine)-L-alanyl-gamma-D-glutamyl-L-lysyl-D-alanyl-D-alanine <=> Undecaprenyl-diphospho-N-acetylmuramoyl-(N-acetylglucosamine)-L-alanyl-D-isoglutaminyl-L-lysyl-D-alanyl-D-alanine. ATP + Undecaprenyl-diphospho-N-acetylmuramoyl-(N-acetylglucosamine)-L-alanyl-gamma-D-glutamyl-L-lysyl-D-alanyl-D-alanine + Ammonia <=> ADP + Orthophosphate + Undecaprenyl-diphospho-N-acetylmuramoyl-(N-acetylglucosamine)-L-alanyl-D-isoglutaminyl-L-lysyl-D-alanyl-D-alanine (R05030, EC 6.3.5.13). Catalysed by lipid II isoglutaminyl synthase (glutamine-hydrolysing): CFP65_6898; lipid II isoglutaminyl synthase (glutamine-hydrolysing): CFP65_6899.
* XTP <=> Xanthosine 5'-phosphate. XTP + H2O <=> Xanthosine 5'-phosphate + Diphosphate (R02720, EC 3.6.1.66). Catalysed by XTP/dITP diphosphohydrolase: CFP65_2607.
* 5-Hydroxyindoleacetaldehyde <=> Serotonin. Serotonin + H2O + Oxygen <=> 5-Hydroxyindoleacetaldehyde + Ammonia + Hydrogen peroxide (R02908, EC 1.4.3.4). Catalysed by monoamine oxidase: CFP65_0127, CFP65_0138, CFP65_0548, CFP65_6980.
* Pantetheine <=> Pantetheine 4'-phosphate. ATP + Pantetheine <=> ADP + Pantetheine 4'-phosphate (R02971, EC 2.7.1.33). Catalysed by type I pantothenate kinase: CFP65_2924; type III pantothenate kinase: CFP65_3192.
* UDP-N-acetylmuramoyl-L-alanine <=> UDP-N-acetylmuramate. ATP + UDP-N-acetylmuramate + L-Alanine <=> ADP + Orthophosphate + UDP-N-acetylmuramoyl-L-alanine (R03193, EC 6.3.2.8). Catalysed by UDP-N-acetylmuramate--alanine ligase: CFP65_5414.
* O-Acetyl-L-homoserine <=> L-Cystathionine. O-Acetyl-L-homoserine + L-Cysteine <=> L-Cystathionine + Acetate (R03217, EC 2.5.1.48). Catalysed by cystathionine gamma-synthase: CFP65_4680.
* 4-Trimethylammoniobutanal <=> 4-Trimethylammoniobutanoate. 4-Trimethylammoniobutanal + NAD+ + H2O <=> 4-Trimethylammoniobutanoate + NADH + H+ (R03283, EC 1.2.1.3). Catalysed by aldehyde dehydrogenase (NAD+): CFP65_1749, CFP65_2126, CFP65_2804, CFP65_7432.
* 4-Trimethylammoniobutanoate <=> Carnitine. 4-Trimethylammoniobutanoate + 2-Oxoglutarate + Oxygen <=> Carnitine + Succinate + CO2 (R02397, EC 1.14.11.1). Catalysed by gamma-butyrobetaine dioxygenase: CFP65_5525.
* 3-Hydroxyphenylacetate <=> 3,4-Dihydroxyphenylacetate. 3-Hydroxyphenylacetate + Oxygen + NADH + H+ <=> 3,4-Dihydroxyphenylacetate + NAD+ + H2O (R03299, EC 1.14.14.9). Catalysed by 4-hydroxyphenylacetate 3-monooxygenase: CFP65_1244.
* 2-Carboxy-2,5-dihydro-5-oxofuran-2-acetate <=> 2-Oxo-2,3-dihydrofuran-5-acetate. 2-Carboxy-2,5-dihydro-5-oxofuran-2-acetate <=> 2-Oxo-2,3-dihydrofuran-5-acetate + CO2 (R03470, EC 4.1.1.44). Catalysed by 4-carboxymuconolactone decarboxylase: CFP65_6281.
* 2',3'-Cyclic AMP <=> 3'-AMP. 2',3'-Cyclic AMP + H2O <=> 3'-AMP (R03537, EC 3.1.4.16). Catalysed by 2',3'-cyclic-nucleotide 2'-phosphodiesterase / 3'-nucleotidase: CFP65_1740.
* 3'-AMP <=> Adenosine. 3'-AMP + H2O <=> Adenosine + Orthophosphate (R01562, EC 3.1.3.6). Catalysed by 2',3'-cyclic-nucleotide 2'-phosphodiesterase / 3'-nucleotidase: CFP65_1740.
* 2',3'-Cyclic UMP <=> 3'-UMP. 2',3'-Cyclic UMP + H2O <=> 3'-UMP (R03538, EC 3.1.4.16). Catalysed by 2',3'-cyclic-nucleotide 2'-phosphodiesterase / 3'-nucleotidase: CFP65_1740.
* 3'-UMP <=> Uridine. 3'-UMP + H2O <=> Uridine + Orthophosphate (R01877, EC 3.1.3.6). Catalysed by 2',3'-cyclic-nucleotide 2'-phosphodiesterase / 3'-nucleotidase: CFP65_1740.
* Carbamate <=> Carbamoyl phosphate. ATP + Carbamate <=> ADP + Carbamoyl phosphate (R01395, EC 6.3.5.5). Catalysed by carbamoyl-phosphate synthase large subunit: CFP65_1018; carbamoyl-phosphate synthase small subunit: CFP65_1019.
* D-Allose 6-phosphate <=> D-Allulose 6-phosphate (R09030, EC 5.3.1.6). Catalysed by ribose 5-phosphate isomerase B: CFP65_2398.
* L-Selenocysteine <=> L-Alanine + Hydrogen selenide. L-Selenocysteine + Reduced acceptor <=> Hydrogen selenide + L-Alanine + Acceptor (R03599, EC 4.4.1.16). Catalysed by cysteine desulfurase / selenocysteine lyase: CFP65_5479.
* 2-Dehydro-3-deoxy-L-fuconate <=> L-Fuconate. L-Fuconate <=> 2-Dehydro-3-deoxy-L-fuconate + H2O (R03688, EC 4.2.1.68). Catalysed by L-fuconate dehydratase: CFP65_7167, CFP65_7411.
* Aminoacetone <=> Methylglyoxal. Aminoacetone + H2O + Oxygen <=> Methylglyoxal + Ammonia + Hydrogen peroxide (R02529, EC 1.4.3.4). Catalysed by monoamine oxidase: CFP65_0127, CFP65_0138, CFP65_0548, CFP65_6980.
* Phylloquinone <=> Phylloquinol. Phylloquinone + NADH + H+ <=> Phylloquinol + NAD+ (R03816, EC 1.6.5.2). Catalysed by NAD(P)H dehydrogenase (quinone): CFP65_7544; NAD(P)H dehydrogenase (quinone): CFP65_3600, CFP65_4607, CFP65_6078; NAD(P)H dehydrogenase (quinone): CFP65_4497.
* Glutaminyl-tRNA <=> L-Glutamyl-tRNA(Gln). Glutaminyl-tRNA + L-Glutamate + Orthophosphate + ADP <=> L-Glutamyl-tRNA(Gln) + L-Glutamine + ATP + H2O (R03905, EC 6.3.5.7). Catalysed by aspartyl-tRNA(Asn)/glutamyl-tRNA(Gln) amidotransferase subunit A: CFP65_5073; aspartyl-tRNA(Asn)/glutamyl-tRNA(Gln) amidotransferase subunit B: CFP65_5077; aspartyl-tRNA(Asn)/glutamyl-tRNA(Gln) amidotransferase subunit C: CFP65_5072.
* 2',3'-Cyclic CMP <=> 3'-CMP. 2',3'-Cyclic CMP + H2O <=> 3'-CMP (R03929, EC 3.1.4.16). Catalysed by 2',3'-cyclic-nucleotide 2'-phosphodiesterase / 3'-nucleotidase: CFP65_1740.
* 3'-CMP <=> Cytidine. 3'-CMP + H2O <=> Cytidine + Orthophosphate (R02370, EC 3.1.3.6). Catalysed by 2',3'-cyclic-nucleotide 2'-phosphodiesterase / 3'-nucleotidase: CFP65_1740.
* 3-Hydroxyisovaleryl-CoA <=> 3-Methylcrotonyl-CoA. 3-Hydroxyisovaleryl-CoA <=> 3-Methylcrotonyl-CoA + H2O (R04137, EC 4.2.1.17). Catalysed by enoyl-CoA hydratase: CFP65_6081; 3-hydroxyacyl-CoA dehydrogenase / enoyl-CoA hydratase / 3-hydroxybutyryl-CoA epimerase: CFP65_1525.
* Globoside <=> alpha-D-Galactosyl-(1->4)-beta-D-galactosyl-(1->4)-beta-D-glucosyl-(1<->1)-ceramide. alpha-D-Galactosyl-(1->4)-beta-D-galactosyl-(1->4)-beta-D-glucosyl-(1<->1)-ceramide + N-Acetyl-D-galactosamine <=> Globoside + H2O (R04184, EC 3.2.1.52). Catalysed by hexosaminidase: CFP65_2681, CFP65_7454.
* alpha-D-Galactosyl-(1->4)-beta-D-galactosyl-(1->4)-beta-D-glucosyl-(1<->1)-ceramide <=> Lactosylceramide. alpha-D-Galactosyl-(1->4)-beta-D-galactosyl-(1->4)-beta-D-glucosyl-(1<->1)-ceramide + H2O <=> D-Galactose + Lactosylceramide (R03618, EC 3.2.1.22). Catalysed by alpha-galactosidase: CFP65_0498, CFP65_0582, CFP65_0928, CFP65_1274, CFP65_1591, CFP65_2272, CFP65_5772, CFP65_5856, CFP65_6723, CFP65_7188, CFP65_7210, CFP65_7374, CFP65_7398.
* (2S,3S)-3-Hydroxy-2-methylbutanoyl-CoA <=> 2-Methylacetoacetyl-CoA. (2S,3S)-3-Hydroxy-2-methylbutanoyl-CoA + NAD+ <=> 2-Methylacetoacetyl-CoA + NADH + H+ (R04203, EC 1.1.1.35). Catalysed by 3-hydroxyacyl-CoA dehydrogenase / enoyl-CoA hydratase / 3-hydroxybutyryl-CoA epimerase: CFP65_1525.
* (2S,3S)-3-Hydroxy-2-methylbutanoyl-CoA <=> 2-Methylbut-2-enoyl-CoA. (2S,3S)-3-Hydroxy-2-methylbutanoyl-CoA <=> 2-Methylbut-2-enoyl-CoA + H2O (R04204, EC 4.2.1.17). Catalysed by enoyl-CoA hydratase: CFP65_6081; 3-hydroxyacyl-CoA dehydrogenase / enoyl-CoA hydratase / 3-hydroxybutyryl-CoA epimerase: CFP65_1525.
* 2-Methylbut-2-enoyl-CoA <=> (S)-2-Methylbutanoyl-CoA. (S)-2-Methylbutanoyl-CoA + Acceptor <=> 2-Methylbut-2-enoyl-CoA + Reduced acceptor (R03172, EC 1.3.8.5, 1.3.8.7). Catalysed by acyl-CoA dehydrogenase: CFP65_1473, CFP65_6121; short-chain 2-methylacyl-CoA dehydrogenase: CFP65_2503.
* 2-Hydroxy-2-hydropyrone-4,6-dicarboxylate <=> 2-Pyrone-4,6-dicarboxylate. 2-Hydroxy-2-hydropyrone-4,6-dicarboxylate + NAD+ <=> 2-Pyrone-4,6-dicarboxylate + NADH + H+ (R04278, EC 1.1.1.312). Catalysed by 2-hydroxy-4-carboxymuconate semialdehyde hemiacetal dehydrogenase: CFP65_0439.
* 2-Pyrone-4,6-dicarboxylate <=> (1E)-4-Oxobut-1-ene-1,2,4-tricarboxylate. 2-Pyrone-4,6-dicarboxylate + H2O <=> (1E)-4-Oxobut-1-ene-1,2,4-tricarboxylate (R04277, EC 3.1.1.57). Catalysed by 2-pyrone-4,6-dicarboxylate lactonase: CFP65_0441.
* 2-Hydroxy-2-hydropyrone-4,6-dicarboxylate <=> 2-Pyrone-4,6-dicarboxylate. 2-Hydroxy-2-hydropyrone-4,6-dicarboxylate + NADP+ <=> 2-Pyrone-4,6-dicarboxylate + NADPH + H+ (R04279, EC 1.1.1.312). Catalysed by 2-hydroxy-4-carboxymuconate semialdehyde hemiacetal dehydrogenase: CFP65_0439.
* 4-Hydroxyphenylethanol <=> 4-Hydroxyphenylacetaldehyde. 4-Hydroxyphenylethanol + NAD+ <=> 4-Hydroxyphenylacetaldehyde + NADH + H+ (R04304, EC 1.1.1.90). Catalysed by aryl-alcohol dehydrogenase: CFP65_6109, CFP65_7287.
* O-1-Alk-1-enyl-2-acyl-sn-glycero-3-phosphoethanolamine <=> 1-Alkenyl-2-acylglycerol. O-1-Alk-1-enyl-2-acyl-sn-glycero-3-phosphoethanolamine + H2O <=> 1-Alkenyl-2-acylglycerol + Ethanolamine phosphate (R07381, EC 3.1.4.3). Catalysed by phospholipase C: CFP65_2531, CFP65_5513, CFP65_6540, CFP65_7404, CFP65_7419, CFP65_7426.
* 4-Carboxy-4-hydroxy-2-oxoadipate <=> (1E)-4-Oxobut-1-ene-1,2,4-tricarboxylate. 4-Carboxy-4-hydroxy-2-oxoadipate <=> (1E)-4-Oxobut-1-ene-1,2,4-tricarboxylate + H2O (R04478, EC 4.2.1.83). Catalysed by 4-oxalmesaconate hydratase: CFP65_0443.
* N-Acetyl-D-galactosaminyl-(N-acetylneuraminyl)-D-galactosyl-D-glucosylceramide <=> GM3. N-Acetyl-D-galactosaminyl-(N-acetylneuraminyl)-D-galactosyl-D-glucosylceramide + H2O <=> GM3 + N-Acetyl-D-galactosamine (R04586, EC 3.2.1.52). Catalysed by hexosaminidase: CFP65_2681, CFP65_7454.
* 3-(3-Hydroxyphenyl)propanoic acid <=> 3-(2,3-Dihydroxyphenyl)propanoate. 3-(3-Hydroxyphenyl)propanoic acid + Oxygen + NADH + H+ <=> 3-(2,3-Dihydroxyphenyl)propanoate + H2O + NAD+ (R06786, EC 1.14.13.127). Catalysed by 3-(3-hydroxy-phenyl)propionate hydroxylase: CFP65_2027, CFP65_4361, CFP65_5212.
* Phenylpropanoate <=> cis-3-(Carboxy-ethyl)-3,5-cyclo-hexadiene-1,2-diol. Phenylpropanoate + Oxygen + NADH + H+ <=> cis-3-(Carboxy-ethyl)-3,5-cyclo-hexadiene-1,2-diol + NAD+ (R06782, EC 1.14.12.19). Catalysed by 3-phenylpropionate/trans-cinnamate dioxygenase ferredoxin reductase component: CFP65_1482, CFP65_1895; 3-phenylpropionate/trans-cinnamate dioxygenase ferredoxin component: CFP65_5477.
* 5-Hydroxyindoleacetaldehyde <=> 5-Hydroxyindoleacetate. 5-Hydroxyindoleacetaldehyde + NAD+ + H2O <=> 5-Hydroxyindoleacetate + H+ + NADH (R04903, EC 1.2.1.3). Catalysed by aldehyde dehydrogenase (NAD+): CFP65_1749, CFP65_2126, CFP65_2804, CFP65_7432.
* 5-Hydroxykynurenamine <=> 4,6-Dihydroxyquinoline. 5-Hydroxykynurenamine + H2O + Oxygen <=> 4,6-Dihydroxyquinoline + Ammonia + Hydrogen peroxide + H2O (R04908, EC 1.4.3.4). Catalysed by monoamine oxidase: CFP65_0127, CFP65_0138, CFP65_0548, CFP65_6980.
* 5-Hydroxykynurenamine <=> 5-Hydroxykynurenine. 5-Hydroxykynurenamine + CO2 <=> 5-Hydroxykynurenine (R04909, EC 4.1.1.28). Catalysed by aromatic-L-amino-acid/L-tryptophan decarboxylase: CFP65_1951, CFP65_6901.
* L-Selenocysteine <=> L-Selenocystathionine. O-Phosphorylhomoserine + L-Selenocysteine <=> L-Selenocystathionine + Orthophosphate (R04944, EC 2.5.1.48). Catalysed by cystathionine gamma-synthase: CFP65_4680.
* L-Selenocystathionine <=> Selenohomocysteine. L-Selenocystathionine + H2O <=> Selenohomocysteine + Ammonia + Pyruvate (R04941, EC 4.4.1.13). Catalysed by cysteine-S-conjugate beta-lyase: CFP65_6450.
* Selenohomocysteine <=> L-Selenomethionine. Selenohomocysteine + 5-Methyltetrahydropteroyltri-L-glutamate <=> L-Selenomethionine + Tetrahydropteroyltri-L-glutamate (R09365, EC 2.1.1.13, 2.1.1.14). Catalysed by 5-methyltetrahydrofolate--homocysteine methyltransferase: CFP65_1329, CFP65_4190, CFP65_6020; 5-methyltetrahydropteroyltriglutamate--homocysteine methyltransferase: CFP65_0530.
* L-Selenomethionine <=> Methaneselenol. L-Selenomethionine + H2O <=> Methaneselenol + Ammonia + 2-Oxobutanoate (R04770, EC 4.4.1.11). Catalysed by methionine-gamma-lyase: CFP65_6010.
* L-Selenomethionine <=> Selenomethionyl-tRNA(Met). ATP + L-Selenomethionine + tRNA(Met) <=> AMP + Diphosphate + Selenomethionyl-tRNA(Met) (R04773, EC 6.1.1.10). Catalysed by methionyl-tRNA synthetase: CFP65_0727, CFP65_4599, CFP65_6026.
* L-Selenocysteine <=> L-Selenocystathionine. O-Succinyl-L-homoserine + L-Selenocysteine <=> L-Selenocystathionine + Succinate (R04946, EC 2.5.1.48). Catalysed by cystathionine gamma-synthase: CFP65_4680.
* GA2 <=> Lactosylceramide. GA2 + H2O <=> Lactosylceramide + N-Acetyl-D-galactosamine (R03492, EC 3.2.1.52). Catalysed by hexosaminidase: CFP65_2681, CFP65_7454.
* 2',3'-Cyclic GMP <=> Guanosine 3'-phosphate. 2',3'-Cyclic GMP + H2O <=> Guanosine 3'-phosphate (R05135, EC 3.1.4.16). Catalysed by 2',3'-cyclic-nucleotide 2'-phosphodiesterase / 3'-nucleotidase: CFP65_1740.
* Guanosine 3'-phosphate <=> Guanosine. Guanosine 3'-phosphate + H2O <=> Guanosine + Orthophosphate (R02148, EC 3.1.3.6). Catalysed by 2',3'-cyclic-nucleotide 2'-phosphodiesterase / 3'-nucleotidase: CFP65_1740.
* trans-3-Chloroacrylic acid <=> trans-3-Chloroallyl aldehyde. trans-3-Chloroallyl aldehyde + H2O <=> trans-3-Chloroacrylic acid + 2 H+ (R05237, EC 1.2.1.3). Catalysed by aldehyde dehydrogenase (NAD+): CFP65_1749, CFP65_2126, CFP65_2804, CFP65_7432.
* trans-3-Chloroallyl aldehyde <=> trans-3-Chloro-2-propene-1-ol. trans-3-Chloro-2-propene-1-ol + NAD+ <=> trans-3-Chloroallyl aldehyde + NADH + H+ (R05233, EC 1.1.1.1). Catalysed by S-(hydroxymethyl)glutathione dehydrogenase / alcohol dehydrogenase: CFP65_2115; acetaldehyde dehydrogenase / alcohol dehydrogenase: CFP65_2527.
* cis-3-Chloroacrylic acid <=> cis-3-Chloroallyl aldehyde. cis-3-Chloroallyl aldehyde + H2O <=> cis-3-Chloroacrylic acid + 2 H+ (R05238, EC 1.2.1.3). Catalysed by aldehyde dehydrogenase (NAD+): CFP65_1749, CFP65_2126, CFP65_2804, CFP65_7432.
* cis-3-Chloroallyl aldehyde <=> cis-3-Chloro-2-propene-1-ol. cis-3-Chloro-2-propene-1-ol + NAD+ <=> cis-3-Chloroallyl aldehyde + NADH + H+ (R05234, EC 1.1.1.1). Catalysed by S-(hydroxymethyl)glutathione dehydrogenase / alcohol dehydrogenase: CFP65_2115; acetaldehyde dehydrogenase / alcohol dehydrogenase: CFP65_2527.
* Chloroacetic acid <=> Chloroacetaldehyde. Chloroacetaldehyde + NAD+ + H2O <=> Chloroacetic acid + NADH + H+ (R05286, EC 1.2.1.3). Catalysed by aldehyde dehydrogenase (NAD+): CFP65_1749, CFP65_2126, CFP65_2804, CFP65_7432.
* Chloroacetic acid <=> Glycolate. Chloroacetic acid + H2O <=> Glycolate + Hydrochloric acid (R05287, EC 3.8.1.3). Catalysed by haloacetate dehalogenase: CFP65_0883.
* cis-2-Chloro-4-carboxymethylenebut-2-en-1,4-olide <=> 2-Chloromaleylacetate. cis-2-Chloro-4-carboxymethylenebut-2-en-1,4-olide + H2O <=> 2-Chloromaleylacetate (R05511, EC 3.1.1.45). Catalysed by carboxymethylenebutenolidase: CFP65_5782, CFP65_6798.
* 4-Chlorocatechol <=> 5-Chloro-2-hydroxymuconic semialdehyde. 4-Chlorocatechol + Oxygen <=> 5-Chloro-2-hydroxymuconic semialdehyde (R05406, EC 1.13.11.2). Catalysed by catechol 2,3-dioxygenase: CFP65_1233.
* Cobalt-precorrin 3 <=> Cobalt-precorrin 4. Cobalt-precorrin 3 + S-Adenosyl-L-methionine <=> Cobalt-precorrin 4 + S-Adenosyl-L-homocysteine (R05809, EC 2.1.1.131). Catalysed by precorrin-3B C17-methyltransferase / cobalt-factor III methyltransferase: CFP65_4032; precorrin-2 C20-methyltransferase / precorrin-3B C17-methyltransferase: CFP65_6482.
* L-Allothreonine <=> Glycine. L-Allothreonine <=> Glycine + Acetaldehyde (R06171, EC 4.1.2.48). Catalysed by threonine aldolase: CFP65_6659.
* 4-Fluoromuconolactone <=> 2-Maleylacetate. 4-Fluoromuconolactone + H2O <=> 2-Maleylacetate + Hydrofluoric acid (R08121, EC 3.1.1.45). Catalysed by carboxymethylenebutenolidase: CFP65_5782, CFP65_6798.
* Linamarin <=> Acetone cyanohydrin. Linamarin + H2O <=> Acetone cyanohydrin + beta-D-Glucose (R10040, EC 3.2.1.21). Catalysed by beta-glucosidase: CFP65_0552, CFP65_5865, CFP65_7217; beta-glucosidase: CFP65_5940, CFP65_7219, CFP65_7260, CFP65_7368.
* (S)-2-Aminobutanoate <=> 2-Oxobutanoate. (S)-2-Aminobutanoate + 2-Oxoglutarate <=> 2-Oxobutanoate + L-Glutamate (R10991, EC 2.6.1.42). Catalysed by branched-chain amino acid aminotransferase: CFP65_1096, CFP65_1608, CFP65_5094.
* (S)-2-Aminobutanoate <=> gamma-L-Glutamyl-L-2-aminobutyrate. ATP + L-Glutamate + (S)-2-Aminobutanoate <=> ADP + Orthophosphate + gamma-L-Glutamyl-L-2-aminobutyrate (R10993, EC 6.3.2.2). Catalysed by glutamate---cysteine ligase: CFP65_6449.
* Bilirubin <=> Biliverdin. Bilirubin + Oxidised coenzyme F420-(gamma-Glu)n <=> Biliverdin + Reduced coenzyme F420-(gamma-Glu)n (R12481, EC 1.3.98.-). Catalysed by F420H(2)-dependent biliverdin reductase: CFP65_0130.
* Daidzin <=> Daidzein. Daidzin + H2O <=> Daidzein + beta-D-Glucose (R13051, EC 3.2.1.21). Catalysed by beta-glucosidase: CFP65_0552, CFP65_5865, CFP65_7217; beta-glucosidase: CFP65_5940, CFP65_7219, CFP65_7260, CFP65_7368.
* 2-Aminoethylphosphonate <=> Phosphonoacetaldehyde. 2-Aminoethylphosphonate + Oxygen + H2O <=> Phosphonoacetaldehyde + Ammonia + Hydrogen peroxide (R13389, EC 1.5.3.27). Catalysed by 2-(methylaminoethyl)phosphonate oxidase: CFP65_5787.
* Acyl-[acyl-carrier protein] + Malonyl-[acyl-carrier protein] <=> 3-Oxoacyl-[acyl-carrier protein] + CO2 + Acyl-carrier protein (R02768, EC 2.3.1.179). Catalysed by 3-oxoacyl-[acyl-carrier-protein] synthase II: CFP65_0094, CFP65_0281, CFP65_1135, CFP65_2237, CFP65_6046, CFP65_7562.

Other genes on the map:
* CFP65_0412: stearoyl-CoA 9-desaturase [K00507; EC 1.14.19.1]
* CFP65_4623: stearoyl-CoA 9-desaturase [K00507; EC 1.14.19.1]
* CFP65_4972: ATP synthase subunit b [K02109]
* CFP65_4974: ATP synthase F0F1 subunit alpha [K02111; EC 7.1.2.2, 7.2.2.1]
* CFP65_4976: ATP F0F1 synthase subunit beta [K02112; EC 7.1.2.2, 7.2.2.1]
* CFP65_4975: ATP synthase F0F1 subunit gamma [K02115]
* CFP65_1943: cytochrome C oxidase subunit I [K02274; EC 7.1.1.9]
* CFP65_1944: cytochrome C oxidase subunit II [K02275; EC 7.1.1.9]
* CFP65_1936: Putative cytochrome c oxidase subunit III [K02276; EC 7.1.1.9]
* CFP65_1860: cell division protein [K03587; EC 3.4.16.4]
* CFP65_2833: Putative oxidoreductase [K03885; EC 1.6.5.9]
* CFP65_4287: NADH dehydrogenase [K03885; EC 1.6.5.9]
* CFP65_4661: NADH dehydrogenase [K03885; EC 1.6.5.9]
* CFP65_6808: NADH dehydrogenase [K03885; EC 1.6.5.9]
* CFP65_1937: cystathionine beta-lyase [K03889; EC 7.1.1.8]
* CFP65_1938: ubiquinol-cytochrome C reductase [K03890; EC 7.1.1.8]
* CFP65_1939: ubiquinol-cytochrome c reductase cytochrome b subunit [K03891; EC 7.1.1.8]
* CFP65_4517: ubiquinol-cytochrome c reductase cytochrome b subunit [K03891; EC 7.1.1.8]
* CFP65_3804: penicillin-binding protein [K05364]
* CFP65_4458: penicillin-binding protein [K05364]
* CFP65_4589: Putative penicillin-binding protein A [K05364]
* CFP65_2376: penicillin-binding protein [K05515; EC 3.4.16.4]
* CFP65_2843: D-alanyl-D-alanine carboxypeptidase [K07258; EC 3.4.16.4]
* CFP65_4508: D-alanyl-D-alanine carboxypeptidase [K07258; EC 3.4.16.4]
* CFP65_0478: Putative D-alanyl-D-alanine carboxypeptidase [K07259; EC 3.4.16.4, 3.4.21.-]
* CFP65_3502: hypothetical protein [K07259; EC 3.4.16.4, 3.4.21.-]
* CFP65_4334: hypothetical protein [K07259; EC 3.4.16.4, 3.4.21.-]
* CFP65_2894: hypothetical protein [K16937; EC 1.8.5.2]
* CFP65_1552: hypothetical protein [K21302; EC 3.1.3.64]
* CFP65_5549: Acid phosphatase [K21302; EC 3.1.3.64]
* CFP65_7135: fatty acid desaturase [K22769; EC 1.14.19.-]
* CFP65_1942: cytochrome C oxidase subunit IV [K27109; EC 7.1.1.9]

Modules complete in this genome:
* Valine/isoleucine biosynthesis, pyruvate => valine / 2-oxobutanoate => isoleucine (M00019)
* Serine biosynthesis, glycerate-3P => serine (M00020)
* GABA (gamma-Aminobutyrate) shunt (M00027)
* C10-C20 isoprenoid biosynthesis, bacteria (M00364)
* C10-C20 isoprenoid biosynthesis, archaea (M00365)
* Histidine biosynthesis, PRPP => histidine (M00026)
* Ornithine biosynthesis, glutamate => ornithine (M00028)
* Methionine degradation (M00035)
* De novo purine biosynthesis, PRPP + glutamine => IMP (M00048)
* Adenine ribonucleotide biosynthesis, IMP => ADP,ATP (M00049)
* Guanine ribonucleotide biosynthesis, IMP => GDP,GTP (M00050)
* Pyrimidine ribonucleotide biosynthesis, UMP => UDP/UTP,CDP/CTP (M00052)
* Deoxyribonucleotide biosynthesis, ADP/GDP/CDP/UDP => dATP/dGTP/dCTP/dUTP (M00053)
* beta-Oxidation, acyl-CoA synthesis (M00086)
* GABA biosynthesis, eukaryotes, putrescine => GABA (M00135)
* NADH:quinone oxidoreductase, prokaryotes (M00144)
* Succinate dehydrogenase, prokaryotes (M00149)
* Citrate cycle, first carbon oxidation, oxaloacetate => 2-oxoglutarate (M00010)
* Citrate cycle, second carbon oxidation, 2-oxoglutarate => oxaloacetate (M00011)
* Glycolysis, core module involving three-carbon compounds (M00002)
* Gluconeogenesis, oxaloacetate => fructose-6P (M00003)
* Pentose phosphate pathway (Pentose phosphate cycle) (M00004)
* PRPP biosynthesis, ribose-5P => PRPP (M00005)
* Pentose phosphate pathway, oxidative phase, glucose-6P => ribulose-5P (M00006)
* Glycolysis (Embden-Meyerhof pathway), glucose => pyruvate (M00001)
* NAD biosynthesis, aspartate => quinolinate => NAD (M00115)
* Pantothenate biosynthesis, valine/L-aspartate => pantothenate (M00119)
* Pentose phosphate pathway, non-oxidative phase, fructose-6P => ribose-5P (M00007)
* Proline biosynthesis, glutamate => proline (M00015)
* Lysine biosynthesis, succinyl-DAP pathway, aspartate => lysine (M00016)
* Threonine biosynthesis, aspartate => homoserine => threonine (M00018)
* Coenzyme A biosynthesis, pantothenate => CoA (M00120)
* Heme biosynthesis, plants and bacteria, glutamate => heme (M00121)
* Cobalamin biosynthesis, cobyrinate a,c-diamide => cobalamin (M00122)
* Biotin biosynthesis, pimeloyl-ACP/CoA => biotin (M00123)
* C5 isoprenoid biosynthesis, non-mevalonate pathway (M00096)
* Propanoyl-CoA metabolism, propanoyl-CoA => succinyl-CoA (M00741)
* Assimilatory sulfate reduction, sulfate => H2S (M00176)
* Cytochrome bc1 complex respiratory unit (M00151)
* Cytochrome c oxidase, prokaryotes (M00155)
* Glycine cleavage system (M00621)
* Galactose degradation, Leloir pathway, galactose => alpha-D-glucose-1P (M00632)
* UDP-Gal biosynthesis, Gal => UDP-Gal (M00554)
* Isoleucine biosynthesis, threonine => 2-oxobutanoate => isoleucine (M00570)
* F-type ATPase, prokaryotes and chloroplasts (M00157)
* Phosphate acetyltransferase-acetate kinase pathway, acetyl-CoA => acetate (M00579)
* Leucine biosynthesis, 2-oxoisovalerate => 2-oxoisocaproate (M00432)
* CAM (Crassulacean acid metabolism), dark (M00168)
* Pyruvate oxidation, pyruvate => acetyl-CoA (M00307)
* beta-Oxidation (M00087)
* Phosphatidylethanolamine (PE) biosynthesis, PA => PS => PE (M00093)
* Arginine biosynthesis, ornithine => arginine (M00844)
* Siroheme biosynthesis, glutamyl-tRNA => siroheme (M00846)
* dTDP-L-Rha biosynthesis, Glc-1P => dTDP-L-Rha (M00793)
* Lipoic acid biosynthesis, plants and bacteria, octanoyl-ACP => dihydrolipoyl-E2/H (M00881)
* Pyrimidine deoxyribonucleotide biosynthesis, UDP => dTTP (M00938)
* Proline degradation, proline => glutamate (M00970)
* Proline metabolism (M00972)
* Heme biosynthesis, bacteria, glutamyl-tRNA => coproporphyrin III => heme (M00926)
* UDP-GlcNAc biosynthesis, prokaryotes, Fru-6P => UDP-GlcNAc (M00909)
* Pyridoxal phosphate biosynthesis, R5P + glyceraldehyde-3P + glutamine => pyridoxal-P (M00916)
* Menaquinone biosynthesis, futalosine pathway (M00930)
* UDP-MurNAc biosynthesis, Fru-6P => UDP-MurNAc (M00995)
* Ornithine-ammonia cycle (M00978)
* GDP-Man biosynthesis, Fru-6P => GDP-Man (M01000)

Related pathways:
* Glycolysis / Gluconeogenesis; Citrate cycle (TCA cycle); Pentose phosphate pathway; Pentose and glucuronate interconversions; Fructose and mannose metabolism; Galactose metabolism; Ascorbate and aldarate metabolism; Fatty acid biosynthesis; Fatty acid degradation; Ubiquinone and other terpenoid-quinone biosynthesis; Oxidative phosphorylation; Arginine biosynthesis; Purine metabolism; Pyrimidine metabolism; Alanine, aspartate and glutamate metabolism; Tetracycline biosynthesis; Glycine, serine and threonine metabolism; Monobactam biosynthesis; Cysteine and methionine metabolism; Valine, leucine and isoleucine degradation; Valine, leucine and isoleucine biosynthesis; Lysine biosynthesis; Lysine degradation; Penicillin and cephalosporin biosynthesis; Arginine and proline metabolism; Carbapenem biosynthesis; Histidine metabolism; Tyrosine metabolism; Phenylalanine metabolism; Chlorocyclohexane and chlorobenzene degradation; Benzoate degradation; Fluorobenzoate degradation; Tryptophan metabolism; Phenylalanine, tyrosine and tryptophan biosynthesis; Novobiocin biosynthesis; Phenazine biosynthesis; beta-Alanine metabolism; Taurine and hypotaurine metabolism; Selenocompound metabolism; Cyanoamino acid metabolism; D-Amino acid metabolism; Glutathione metabolism; Starch and sucrose metabolism; Other glycan degradation; Other types of O-glycan biosynthesis; Mannose type O-glycan biosynthesis; Amino sugar and nucleotide sugar metabolism; Streptomycin biosynthesis; Polyketide sugar unit biosynthesis; Acarbose and validamycin biosynthesis; O-Antigen nucleotide sugar biosynthesis; O-Antigen repeat unit biosynthesis; Exopolysaccharide biosynthesis; Peptidoglycan biosynthesis; Teichoic acid biosynthesis; Glycerolipid metabolism; Inositol phosphate metabolism; Glycerophospholipid metabolism; alpha-Linolenic acid metabolism; Sphingolipid metabolism; Pyruvate metabolism; Dioxin degradation; Xylene degradation; Toluene degradation; Chloroalkane and chloroalkene degradation; Naphthalene degradation; Aminobenzoate degradation; Glyoxylate and dicarboxylate metabolism; Nitrotoluene degradation; Propanoate metabolism; Styrene degradation; Butanoate metabolism; C5-Branched dibasic acid metabolism; One carbon pool by folate; Methane metabolism; Thiamine metabolism; Riboflavin metabolism; Vitamin B6 metabolism; Nicotinate and nicotinamide metabolism; Pantothenate and CoA biosynthesis; Biotin metabolism; Lipoic acid metabolism; Folate biosynthesis; Porphyrin metabolism; Terpenoid backbone biosynthesis; Limonene degradation; Carotenoid biosynthesis; Pinene, camphor and geraniol degradation; Sesquiterpenoid and triterpenoid biosynthesis; Nitrogen metabolism; Sulfur metabolism; Caprolactam degradation; Degradation of flavonoids; Biosynthesis of various other secondary metabolites; Biosynthesis of various antibiotics; Biosynthesis of various plant secondary metabolites; Biosynthesis of unsaturated fatty acids; Biosynthesis of vancomycin group antibiotics; Biosynthesis of type II polyketide backbone; Biosynthesis of enediyne antibiotics
